Degradation of aromatic compounds - Staphylococcus aureus 08BA02176 (LA-MRSA)
KEGG pathway saub01220
Organism: Staphylococcus aureus 08BA02176 (LA-MRSA) (Prokaryotes > Bacteria > Bacilli > Staphylococcus)
The steps and any description are KEGG's general ones. This genome's genes are matched to them by orthology.
Class: Pathway map

[Reactions]
* Catechol => 2-Hydroxymuconate semialdehyde. Catechol + Oxygen <=> 2-Hydroxymuconate semialdehyde (R00816, EC 1.13.11.2). Catalysed by catechol 2,3-dioxygenase: C248_1223, C248_2580.
* 2-Hydroxymuconate <=> gamma-Oxalocrotonate (R03966, EC 5.3.2.6). Catalysed by 4-oxalocrotonate tautomerase: C248_1401.
* Acetaldehyde => Acetyl-CoA. Acetaldehyde + CoA + NAD+ <=> Acetyl-CoA + NADH + H+ (R00228, EC 1.2.1.10). Catalysed by acetaldehyde dehydrogenase / alcohol dehydrogenase: adhE (C248_0137).
* 4-Methylcatechol => 2-Hydroxy-5-methyl-cis,cis-muconic semialdehyde. 4-Methylcatechol + Oxygen <=> 2-Hydroxy-5-methyl-cis,cis-muconic semialdehyde (R05295, EC 1.13.11.2). Catalysed by catechol 2,3-dioxygenase: C248_1223, C248_2580.
* 2-Hydroxy-5-methyl-cis,cis-muconate <=> 2-Oxo-5-methyl-cis-muconate (R05389, EC 5.3.2.6). Catalysed by 4-oxalocrotonate tautomerase: C248_1401.
* 2,3-Dihydroxytoluene => 2-Hydroxy-6-keto-2,4-heptadienoate. 2,3-Dihydroxytoluene + Oxygen <=> 2-Hydroxy-6-keto-2,4-heptadienoate (R04089, EC 1.13.11.2). Catalysed by catechol 2,3-dioxygenase: C248_1223, C248_2580.
* 3-Vinylcatechol => 2-Hydroxy-6-oxoocta-2,4,7-trienoate. 3-Vinylcatechol + Oxygen <=> 2-Hydroxy-6-oxoocta-2,4,7-trienoate (R05404, EC 1.13.11.2). Catalysed by catechol 2,3-dioxygenase: C248_1223, C248_2580.
* 1-Hydroxymethylnaphthalene => 1-Naphthaldehyde. 1-Hydroxymethylnaphthalene + NAD+ <=> 1-Naphthaldehyde + NADH + H+ (R06917, EC 1.1.1.1). Catalysed by acetaldehyde dehydrogenase / alcohol dehydrogenase: adhE; alcohol dehydrogenase, propanol-preferring: adhA (C248_0689).
* (2-Naphthyl)methanol => 2-Naphthaldehyde. (2-Naphthyl)methanol + NAD+ <=> 2-Naphthaldehyde + NADH + H+ (R06927, EC 1.1.1.1). Catalysed by acetaldehyde dehydrogenase / alcohol dehydrogenase: adhE; alcohol dehydrogenase, propanol-preferring: adhA.
